One subsystem of Pelethenecus_faecipullorum_corn_gapFilled_adapted (ParkinsonLab/Chicken_microbiome), a genome-scale metabolic model of an organism or community that the file does not name: 3 reactions and 37 genes.

- H2O + ATP → ADP + Phosphate + H+ in the cytosol. ATP phosphohydrolase (protein-secreting) (EC 7.6.2.2, 3.6.3.44), encoded by (k141_101_50572_52320 or k141_101_48759_50537 or k141_112_9228_9956 or k141_112_31780_32664 or k141_123_79908_79102 or k141_123_4975_3458 or k141_31_5101_6846 or k141_31_7142_8734 or k141_63_14611_13472 or k141_67_14231_15952 or k141_67_16269_17735 or k141_77_40844_39489 or k141_80_1868_1068 or k141_83_12511_14031 or k141_83_5122_6624 or k141_90_47149_45611 or k141_91_8467_9375 or k141_92_34738_36363 or k141_92_61644_63347) and (k141_112_19315_20415 or k141_118_32860_31802 or k141_68_8855_7719 or k141_82_36574_37323 or k141_90_10750_9671 or k141_96_14768_15859) and (k141_119_23817_25367 or k141_120_1495_2943 or k141_92_63397_65094 or k141_92_36461_38221 or k141_96_28499_30262 or k141_96_30267_31988) and k141_120_3081_4670 and k141_83_19099_21900 and (k141_91_31678_32964 or k141_96_22557_24038) and k141_96_24924_26300. KEGG R00086; MetaNetX MNXR96131.
- ATP + NH3 + UTP → ADP + Phosphate + 2 H+ + CTP in the cytosol. UTP:ammonia ligase(ADP-forming) (EC 6.3.4.2), encoded by k141_119_29496_31088. KEGG R00571; MetaNetX MNXR96944.
- H2O + ATP + UTP + L-Glutamine → ADP + Phosphate + 2 H+ + L-Glutamate + CTP in the cytosol. UTP:L-glutamine amido-ligase (ADP-forming) (EC 6.3.4.2), encoded by k141_119_29496_31088. KEGG R00573; MetaNetX MNXR96945.

Subsystem: UTP and CTP dephosphorylation II